arsenate detoxification I in Roseicyclus elongatus
Subsystem of Roseibacterium-elongatum (paromita98/RECONSTRUCTION-OF-GENOME-SCALE-METABOLIC-MODEL), a genome-scale metabolic model of Roseicyclus elongatus. It holds 3 reactions and 20 genes.

1. ATP phosphohydrolase (protein-secreting), EC 7.1.2.2, 3.6.3.14
   H2O + ATP -> Phosphate + H+ + ADP  (cytosol)
   Genes: NZ_CP004372_1_1868873_1870408 or NZ_CP004372_1_2251931_2252971 or NZ_CP004372_1_2356449_2355784 or NZ_CP004372_1_2799823_2800569 or NZ_CP004372_1_2938859_2937786

2. phosphate-transporting ATPase, EC 7.3.2.1, 3.6.3.27
   H2O [cytosol] + ATP [cytosol] + Phosphate [extracellular space] -> 2 Phosphate [cytosol] + H+ [cytosol] + ADP [cytosol]
   Genes: NZ_CP004372_1_1272851_1271781 or NZ_CP004372_1_2356449_2355784 or NZ_CP004372_1_2380968_2379979 or NZ_CP004372_1_2799823_2800569 or NZ_CP004372_1_3344789_3346021

3. ATP phosphohydrolase (ferric-ion-transporting), EC 3.6.3.30, 7.2.2.e
   H2O [cytosol] + ATP [cytosol] + fe3 [extracellular space] -> Phosphate [cytosol] + H+ [cytosol] + fe3 [cytosol] + ADP [cytosol]
   Genes: NZ_CP004372_1_1218121_1216604 or NZ_CP004372_1_1272851_1271970 or NZ_CP004372_1_141053_140028 or NZ_CP004372_1_1663570_1661729 or NZ_CP004372_1_166885_165533 or NZ_CP004372_1_2008251_2009174 or NZ_CP004372_1_2040220_2039528 or NZ_CP004372_1_209153_208107 or NZ_CP004372_1_2155209_2155901 or NZ_CP004372_1_3472449_3470740 or NZ_CP004372_1_597142_594761 or NZ_CP004372_1_867037_867612

Genes: NZ_CP004372_1_1868873_1870408, NZ_CP004372_1_2251931_2252971, NZ_CP004372_1_2356449_2355784, NZ_CP004372_1_2799823_2800569, NZ_CP004372_1_2938859_2937786, NZ_CP004372_1_1272851_1271781, NZ_CP004372_1_2380968_2379979, NZ_CP004372_1_3344789_3346021, NZ_CP004372_1_1218121_1216604, NZ_CP004372_1_1272851_1271970, NZ_CP004372_1_141053_140028, NZ_CP004372_1_1663570_1661729, NZ_CP004372_1_166885_165533, NZ_CP004372_1_2008251_2009174, NZ_CP004372_1_2040220_2039528, NZ_CP004372_1_209153_208107, NZ_CP004372_1_2155209_2155901, NZ_CP004372_1_3472449_3470740, NZ_CP004372_1_597142_594761, NZ_CP004372_1_867037_867612